A KEGG organism pathway
Organism: Isorropodon fossajaponicum endosymbiont (Prokaryotes > Bacteria > other Gammaproteobacteria > unclassified Gammaproteobacteria)
Projected from a reference pathway through KEGG orthologs, so not all of it need apply to this organism.

Reaction sequence 1
(1) Pyruvate => (S)-2-Acetolactate. (S)-2-Acetolactate + CO2 <=> 2 Pyruvate (R00226, EC 2.2.1.6). Catalysed by acetolactate synthase I/II/III large subunit: ilvG (CVFO_0439), ilvB (CVFO_0477); acetolactate synthase I/III small subunit: ilvH (CVFO_0440).
(2) (S)-2-Acetolactate <=> 3-Hydroxy-3-methyl-2-oxobutanoic acid (R05071, EC 1.1.1.86). Catalysed by ketol-acid reductoisomerase: ilvC (CVFO_0441).
(3) 3-Hydroxy-3-methyl-2-oxobutanoic acid => (R)-2,3-Dihydroxy-3-methylbutanoate. (R)-2,3-Dihydroxy-3-methylbutanoate + NADP+ <=> 3-Hydroxy-3-methyl-2-oxobutanoic acid + NADPH + H+ (R04440, EC 1.1.1.86). Catalysed by ketol-acid reductoisomerase: ilvC.
- Alternative to steps 2-3: (S)-2-Acetolactate => (R)-2,3-Dihydroxy-3-methylbutanoate. (R)-2,3-Dihydroxy-3-methylbutanoate + NADP+ <=> (S)-2-Acetolactate + NADPH + H+ (R04439, EC 1.1.1.86). Catalysed by ketol-acid reductoisomerase: ilvC.
(4) (R)-2,3-Dihydroxy-3-methylbutanoate => 3-Methyl-2-oxobutanoic acid. (R)-2,3-Dihydroxy-3-methylbutanoate <=> 3-Methyl-2-oxobutanoic acid + H2O (R04441, EC 4.2.1.9). Catalysed by dihydroxy-acid dehydratase: ilvD (CVFO_0861).
(5) 3-Methyl-2-oxobutanoic acid <=> L-Valine. L-Valine + 2-Oxoglutarate <=> 3-Methyl-2-oxobutanoic acid + L-Glutamate (R01214, EC 2.6.1.42). Catalysed by branched-chain amino acid aminotransferase: ilvE (CVFO_0296).
(6) New starting compound: 2-Oxobutanoate => (S)-2-Aceto-2-hydroxybutanoate. Pyruvate + 2-Oxobutanoate <=> (S)-2-Aceto-2-hydroxybutanoate + CO2 (R08648, EC 2.2.1.6). Catalysed by acetolactate synthase I/II/III large subunit: ilvG, ilvB; acetolactate synthase I/III small subunit: ilvH.
(7) (S)-2-Aceto-2-hydroxybutanoate <=> (R)-3-Hydroxy-3-methyl-2-oxopentanoate (R05069, EC 1.1.1.86). Catalysed by ketol-acid reductoisomerase: ilvC.
(8) (R)-3-Hydroxy-3-methyl-2-oxopentanoate => (R)-2,3-Dihydroxy-3-methylpentanoate. (R)-2,3-Dihydroxy-3-methylpentanoate + NADP+ <=> (R)-3-Hydroxy-3-methyl-2-oxopentanoate + NADPH + H+ (R05068, EC 1.1.1.86). Catalysed by ketol-acid reductoisomerase: ilvC.
(9) (R)-2,3-Dihydroxy-3-methylpentanoate => (S)-3-Methyl-2-oxopentanoic acid. (R)-2,3-Dihydroxy-3-methylpentanoate <=> (S)-3-Methyl-2-oxopentanoic acid + H2O (R05070, EC 4.2.1.9). Catalysed by dihydroxy-acid dehydratase: ilvD.
(10) (S)-3-Methyl-2-oxopentanoic acid <=> L-Isoleucine. L-Isoleucine + 2-Oxoglutarate <=> (S)-3-Methyl-2-oxopentanoic acid + L-Glutamate (R02199, EC 2.6.1.42). Catalysed by branched-chain amino acid aminotransferase: ilvE.

Reaction sequence 2
(1) Oxaloacetate + Acetyl-CoA => Citrate. Citrate + CoA <=> Acetyl-CoA + H2O + Oxaloacetate (R00351, EC 2.3.3.5). Catalysed by 2-methylcitrate synthase: gltA (CVFO_1512).
(2) Citrate => Isocitrate. Citrate <=> cis-Aconitate + H2O (R01325, EC 4.2.1.3). Catalysed by aconitate hydratase 2 / 2-methylisocitrate dehydratase: acnB (CVFO_1170). Then: Isocitrate <=> cis-Aconitate + H2O (R01900, EC 4.2.1.3). Catalysed by aconitate hydratase 2 / 2-methylisocitrate dehydratase: acnB. Alternatively: Citrate <=> Isocitrate (R01324, EC 4.2.1.3). Catalysed by aconitate hydratase 2 / 2-methylisocitrate dehydratase: acnB.
(3) Isocitrate => 2-Oxoglutarate. Isocitrate + NADP+ <=> Oxalosuccinate + NADPH + H+ (R01899, EC 1.1.1.42). Catalysed by isocitrate dehydrogenase: icd (CVFO_0942). Then: Oxalosuccinate <=> 2-Oxoglutarate + CO2 (R00268, EC 1.1.1.42). Catalysed by isocitrate dehydrogenase: icd. Alternatively: Isocitrate + NADP+ <=> 2-Oxoglutarate + CO2 + NADPH + H+ (R00267, EC 1.1.1.42). Catalysed by isocitrate dehydrogenase: icd.

Reaction sequence 3
(1) L-Glutamate => N-Acetyl-L-glutamate. Acetyl-CoA + L-Glutamate <=> CoA + N-Acetyl-L-glutamate (R00259, EC 2.3.1.1). Catalysed by amino-acid N-acetyltransferase: argA (CVFO_0860); glutamate N-acetyltransferase / amino-acid N-acetyltransferase: argJ (CVFO_0819).
(2) N-Acetyl-L-glutamate => N-Acetyl-L-glutamate 5-phosphate. ATP + N-Acetyl-L-glutamate <=> ADP + N-Acetyl-L-glutamate 5-phosphate (R02649, EC 2.7.2.8). Catalysed by acetylglutamate kinase: argB (CVFO_1401).
(3) N-Acetyl-L-glutamate 5-phosphate => N-Acetyl-L-glutamate 5-semialdehyde. N-Acetyl-L-glutamate 5-semialdehyde + Orthophosphate + NADP+ <=> N-Acetyl-L-glutamate 5-phosphate + NADPH + H+ (R03443, EC 1.2.1.38). Catalysed by N-acetyl-gamma-glutamyl-phosphate reductase: argC (CVFO_0277).
(4) N-Acetyl-L-glutamate 5-semialdehyde => N-Acetylornithine. N-Acetylornithine + 2-Oxoglutarate <=> N-Acetyl-L-glutamate 5-semialdehyde + L-Glutamate (R02283, EC 2.6.1.11). Catalysed by acetylornithine/N-succinyldiaminopimelate aminotransferase: argD (CVFO_0447).
(5) N-Acetylornithine => L-Ornithine. N-Acetylornithine + L-Glutamate <=> L-Ornithine + N-Acetyl-L-glutamate (R02282, EC 2.3.1.35). Catalysed by glutamate N-acetyltransferase / amino-acid N-acetyltransferase: argJ.

Reaction sequence 4
(1) 3-Methyl-2-oxobutanoic acid + Acetyl-CoA => alpha-Isopropylmalate. alpha-Isopropylmalate + CoA <=> Acetyl-CoA + 3-Methyl-2-oxobutanoic acid + H2O (R01213, EC 2.3.3.13). Catalysed by 2-isopropylmalate synthase: leuA (CVFO_0443).
(2) alpha-Isopropylmalate => (2R,3S)-3-Isopropylmalate. alpha-Isopropylmalate <=> 2-Isopropylmaleate + H2O (R03968, EC 4.2.1.33). Catalysed by 3-isopropylmalate/(R)-2-methylmalate dehydratase large subunit: leuC (CVFO_0740); 3-isopropylmalate/(R)-2-methylmalate dehydratase small subunit: leuD (CVFO_0739). Then: (2R,3S)-3-Isopropylmalate <=> 2-Isopropylmaleate + H2O (R04001, EC 4.2.1.33). Catalysed by 3-isopropylmalate/(R)-2-methylmalate dehydratase large subunit: leuC; 3-isopropylmalate/(R)-2-methylmalate dehydratase small subunit: leuD.
(3) (2R,3S)-3-Isopropylmalate => 4-Methyl-2-oxopentanoate. (2R,3S)-3-Isopropylmalate + NAD+ <=> (2S)-2-Isopropyl-3-oxosuccinate + NADH + H+ (R04426, EC 1.1.1.85). Catalysed by 3-isopropylmalate dehydrogenase: leuB (CVFO_1546). Then: 4-Methyl-2-oxopentanoate + CO2 <=> (2S)-2-Isopropyl-3-oxosuccinate (R01652). Non-enzymatic.

Reaction sequence 5 (genes listed for only part of it)
(1) Pyruvate => (R)-2-Methylmalate. Reaction R07399. No gene is listed for this step.
(2) (R)-2-Methylmalate => 2-Methylmaleate. (R)-2-Methylmalate <=> 2-Methylmaleate + H2O (R03896, EC 4.2.1.35). Catalysed by 3-isopropylmalate/(R)-2-methylmalate dehydratase large subunit: leuC; 3-isopropylmalate/(R)-2-methylmalate dehydratase small subunit: leuD.
(3) 2-Methylmaleate => D-erythro-3-Methylmalate. 2-Methylmaleate + H2O <=> D-erythro-3-Methylmalate (R03898, EC 4.2.1.35). Catalysed by 3-isopropylmalate/(R)-2-methylmalate dehydratase large subunit: leuC; 3-isopropylmalate/(R)-2-methylmalate dehydratase small subunit: leuD.
(4) D-erythro-3-Methylmalate => 2-Oxobutanoate. 2-Oxobutanoate + CO2 + NADH + H+ <=> D-erythro-3-Methylmalate + NAD+ (R00994, EC 1.1.1.85). Catalysed by 3-isopropylmalate dehydrogenase: leuB.

Further reactions
- L-Aspartate => 4-Phospho-L-aspartate. ATP + L-Aspartate <=> ADP + 4-Phospho-L-aspartate (R00480, EC 2.7.2.4). Catalysed by aspartate kinase: lysC (CVFO_0295).
- 4-Phospho-L-aspartate => L-Aspartate 4-semialdehyde. L-Aspartate 4-semialdehyde + Orthophosphate + NADP+ <=> 4-Phospho-L-aspartate + NADPH + H+ (R02291, EC 1.2.1.11). Catalysed by aspartate-semialdehyde dehydrogenase: asd (CVFO_0337).
- Links 2-Oxoglutarate + L-Phenylalanine and L-Glutamate + Phenylpyruvate. L-Phenylalanine + 2-Oxoglutarate <=> Phenylpyruvate + L-Glutamate (R00694, EC 2.6.1.1). Catalysed by aspartate aminotransferase: aspB (CVFO_0926).
- Links 2-Oxoglutarate + L-Tyrosine and L-Glutamate + 3-(4-Hydroxyphenyl)pyruvate. L-Tyrosine + 2-Oxoglutarate <=> 3-(4-Hydroxyphenyl)pyruvate + L-Glutamate (R00734, EC 2.6.1.1). Catalysed by aspartate aminotransferase: aspB.
- 2-Oxoglutarate => Succinyl-CoA. 2-Oxoglutarate + CoA + NAD+ <=> Succinyl-CoA + CO2 + NADH + H+ (R08549, EC 1.2.1.105). Catalysed by dihydrolipoyl dehydrogenase: pdhD (CVFO_0323).
- 2-Oxoadipate => Glutaryl-CoA. 2-Oxoadipate + CoA + NAD+ <=> Glutaryl-CoA + CO2 + NADH + H+ (R01933, EC 1.2.1.-). Catalysed by dihydrolipoyl dehydrogenase: pdhD.
- Pyruvate => Acetyl-CoA. Pyruvate + CoA + NAD+ <=> Acetyl-CoA + CO2 + NADH + H+ (R00209, EC 1.2.1.104). Catalysed by pyruvate dehydrogenase E1 component: aceE (CVFO_0453); dihydrolipoyl dehydrogenase: pdhD; pyruvate dehydrogenase E2 component (dihydrolipoyllysine-residue acetyltransferase): pdhC (CVFO_0324).
- 3-Methyl-2-oxobutanoic acid => 2-Methylpropanoyl-CoA. 3-Methyl-2-oxobutanoic acid + CoA + NAD+ <=> 2-Methylpropanoyl-CoA + CO2 + NADH + H+ (R01210, EC 1.2.1.25). Catalysed by dihydrolipoyl dehydrogenase: pdhD.
- 2-Oxobutanoate <=> (S)-2-Aminobutanoate. (S)-2-Aminobutanoate + 2-Oxoglutarate <=> 2-Oxobutanoate + L-Glutamate (R10991, EC 2.6.1.42). Catalysed by branched-chain amino acid aminotransferase: ilvE.
- (S)-3-Methyl-2-oxopentanoic acid => (S)-2-Methylbutanoyl-CoA. (S)-3-Methyl-2-oxopentanoic acid + CoA + NAD+ <=> (S)-2-Methylbutanoyl-CoA + CO2 + NADH + H+ (R03171, EC 1.2.1.25). Catalysed by dihydrolipoyl dehydrogenase: pdhD.
- Oxaloacetate <=> L-Aspartate. L-Aspartate + 2-Oxoglutarate <=> Oxaloacetate + L-Glutamate (R00355, EC 2.6.1.1). Catalysed by aspartate aminotransferase: aspB.
- alpha-Isopropylmalate => (2R,3S)-3-Isopropylmalate. (2R,3S)-3-Isopropylmalate <=> alpha-Isopropylmalate (R10170, EC 4.2.1.33). Catalysed by 3-isopropylmalate/(R)-2-methylmalate dehydratase large subunit: leuC; 3-isopropylmalate/(R)-2-methylmalate dehydratase small subunit: leuD.
- (2R,3S)-3-Isopropylmalate => 4-Methyl-2-oxopentanoate. (2R,3S)-3-Isopropylmalate + NAD+ <=> 4-Methyl-2-oxopentanoate + CO2 + NADH + H+ (R10052, EC 1.1.1.85). Catalysed by 3-isopropylmalate dehydrogenase: leuB.
- 4-Methyl-2-oxopentanoate <=> L-Leucine. L-Leucine + 2-Oxoglutarate <=> 4-Methyl-2-oxopentanoate + L-Glutamate (R01090, EC 2.6.1.42). Catalysed by branched-chain amino acid aminotransferase: ilvE.
- 4-Methyl-2-oxopentanoate => 3-Methylbutanoyl-CoA. 4-Methyl-2-oxopentanoate + CoA + NAD+ <=> 3-Methylbutanoyl-CoA + CO2 + NADH + H+ (R01651, EC 1.2.1.25). Catalysed by dihydrolipoyl dehydrogenase: pdhD.
- L-Alanine <=> Pyruvate. L-Alanine + Glyoxylate <=> Pyruvate + Glycine (R00369, EC 2.6.1.44). Catalysed by alanine-glyoxylate transaminase / serine-glyoxylate transaminase / serine-pyruvate transaminase: CVFO_1454.
- 2-(2'-Methylthio)ethylmalic acid <=> 3-(2'-Methylthio)ethylmalic acid (R08620, EC 4.2.1.170). Catalysed by 3-isopropylmalate/(R)-2-methylmalate dehydratase large subunit: leuC.
- Links 2-Oxo-5-methylthiopentanoic acid and Homomethionine. 2-Oxo-5-methylthiopentanoic acid + L-Amino acid <=> Homomethionine + 2-Oxo acid (R08622, EC 2.6.1.-). Catalysed by branched-chain amino acid aminotransferase: ilvE.
- 2-(3'-Methylthio)propylmalic acid <=> 3-(3'-Methylthio)propylmalic acid (R08624, EC 4.2.1.170). Catalysed by 3-isopropylmalate/(R)-2-methylmalate dehydratase large subunit: leuC.
- Links 2-Oxo-6-methylthiohexanoic acid and Dihomomethionine. 2-Oxo-6-methylthiohexanoic acid + L-Amino acid <=> Dihomomethionine + 2-Oxo acid (R08626, EC 2.6.1.-). Catalysed by branched-chain amino acid aminotransferase: ilvE.
- 2-(4'-Methylthio)butylmalic acid <=> 3-(4'-Methylthio)butylmalic acid (R08628, EC 4.2.1.170). Catalysed by 3-isopropylmalate/(R)-2-methylmalate dehydratase large subunit: leuC.
- 2-(5'-Methylthio)pentylmalic acid <=> 3-(5'-Methylthio)pentylmalic acid (R08634, EC 4.2.1.170). Catalysed by 3-isopropylmalate/(R)-2-methylmalate dehydratase large subunit: leuC.
- 2-(6'-Methylthio)hexylmalic acid <=> 3-(6'-Methylthio)hexylmalic acid (R08641, EC 4.2.1.170). Catalysed by 3-isopropylmalate/(R)-2-methylmalate dehydratase large subunit: leuC.
- 2-(7'-Methylthio)heptylmalic acid <=> 3-(7'-Methylthio)heptylmalic acid (R08645, EC 4.2.1.170). Catalysed by 3-isopropylmalate/(R)-2-methylmalate dehydratase large subunit: leuC.

This pathway is 2-Oxocarboxylic acid metabolism - Isorropodon fossajaponicum endosymbiont.
KEGG pathway ifo01210
Class: Pathway map

Modules complete in this genome
- Valine/isoleucine biosynthesis, pyruvate => valine / 2-oxobutanoate => isoleucine (M00019)
- Ornithine biosynthesis, glutamate => ornithine (M00028)
- Citrate cycle, first carbon oxidation, oxaloacetate => 2-oxoglutarate (M00010)
- Leucine biosynthesis, 2-oxoisovalerate => 2-oxoisocaproate (M00432)
- Pyruvate oxidation, pyruvate => acetyl-CoA (M00307)
